One subsystem of AGORA2 Streptococcus agalactiae STIR CD 24, a genome-scale metabolic model of Streptococcus agalactiae STIR CD 24, version 2.01: 8 reactions and 12 genes.

1. 2-dehydro-3-deoxy-6-phosphogalactonate aldolase, EC 4.1.2.21
   2-Dehydro-3-deoxy-D-galactonate 6-phosphate ⇌ Glyceraldehyde 3-phosphate + Pyruvate  (cytosol)
   Genes: WP_000358074.1 or SAG0128_RS119955

2. Tagatose-bisphosphate aldolase, EC 4.1.2.40
   D-Tagatose 1,6-biphosphate ⇌ Dihydroxyacetone phosphate + Glyceraldehyde 3-phosphate  (cytosol)
   Genes: SAG0128_RS116430

3. galactose-6-phosphate isomerase, EC 5.3.1.26
   6-Phospho-D-galactose ⇌ D-Tagatose 6-phosphate  (cytosol)
   Genes: SAG0128_RS116445 or SAG0128_RS116440

4. Galactokinase, EC 2.7.1.6
   ATP + D-Galactose → ADP + D-galactopyranose 1-phosphate + H+  (cytosol)

5. Galactose-1-Phosphate Uridylyltransferase, EC 2.7.7.10, 2.7.7.64
   D-galactopyranose 1-phosphate + H+ + UTP ⇌ Diphosphate + UDP-D-galactose(2-)  (cytosol)
   Genes: WP_000978442.1 or SAG0128_RS117275 or SAG0128_RS119445

6. UDPglucose 4-Epimerase, EC 5.1.3.2
   UDPglucose ⇌ UDP-D-galactose(2-)  (cytosol)
   Genes: SAG0128_RS119440 or SAG0128_RS116405

7. UDPglucose-Hexose-1-Phosphate Uridylyltransferase, EC 2.7.7.12
   D-galactopyranose 1-phosphate + UDPglucose ⇌ D-Glucose 1-phosphate + UDP-D-galactose(2-)  (cytosol)

8. UTP-Glucose-1-Phosphate Uridylyltransferase, EC 2.7.7.9
   D-Glucose 1-phosphate + H+ + UTP ⇌ Diphosphate + UDPglucose  (cytosol)
   Genes: WP_000868274.1 or SAG0128_RS112185

Subsystem: Galactose metabolism